Organism: Campylobacter gracilis RM3268
Category: Metabolite Pathway / Metabolic
Propagated by homology from SMP0000848

Description:
The CoA biosynthesis requires compounds from two other pathways: aspartate metabolism and valine biosynthesis. It requires a Beta-Alanine and R-pantoate. The compound (R)-pantoate is generated in two reactions, as shown by the interaction of alpha-ketoisovaleric acid, 5,10 methylene-THF and water through a 3-methyl-2-oxobutanoate hydroxymethyltransferase resulting in a tetrahydrofolic acid and a 2-dehydropantoate. 2-dehydropantoate interacts with hydrogen through a NADPH driven acetohydroxy acid isomeroreductase resulting in the release of NADP and R-pantoate. On the other hand L-aspartic acid interacts with a hydrogen ion and gets decarboxylated through an Aspartate 1- decarboxylase resulting in a carbon dioxide and a Beta-alanine. Beta-alanine and R-pantoate interact with an ATP driven pantothenate synthetase resulting in pyrophosphate, AMP, hydrogen ion and pantothenic acid. Pantothenic acid is phosphorylated through a ATP-driven pantothenate kinase resulting in a ADP, a hydrogen ion and D-4'-Phosphopantothenate. The latter interacts with a CTP and a L-cysteine resulting in a fused 4'phosphopantothenoylcysteine decarboxylase and phosphopantothenoylcysteine synthetase resulting in a hydrogen ion, a pyrophosphate, a CMP and 4-phosphopantothenoylcysteine. The latter compound interacts with a hydrogen ion through a fused 4'-phosphopantothenoylcysteine decarboxylase and phosphopantothenoylcysteine synthetase resulting in the release of carbon dioxide and 4-phosphopantetheine. 4-phosphopantetheine reacts with ATP, hydrogen ion and an phosphopantetheine adenylyltransferase resulting in a release of pyrophosphate, and dephospho-CoA. Dephospho-CoA reacts with an ATP driven dephospho-CoA kinase resulting in a ADP , a hydrogen ion and a Coenzyme A. Dephospho-CoA also reacts with 2-(5''-triphosphoribosyl)-3'-dephosphocoenzyme-A synthase (citG) to form both adenine and 2'-(5-Triphosphoribosyl)-3'-dephospho-CoA. In this pathway, all enzymes are essential for the cell growth. Biosynthetic pathway for producing CoA is same for most organisms (with exception of differences in the functionality of involved enzymes). In plants, every step is catalyzed by monofunctional enzymes instead of biofunctional enzymes.

Pathway: Pantothenate and CoA Biosynthesis (SMP0318677, PW324345)